Path2Models BMID000000141203: Inositol phosphate metabolism
Organism: Haemophilus somnus (strain 2336)
15 reactions and 16 genes.
The model assigns no subsystems; reactions are grouped by the KEGG pathway of their KEGG reaction, so a group may be only a fragment of its pathway. Arrows are two-way because the pipeline did not curate directions.

1. D-glyceraldehyde-3-phosphate aldose-ketose-isomerase (MNXR5115_i), EC 5.3.1.1
   glycerone phosphate ⇌ D-glyceraldehyde 3-phosphate  (intracellular)
   Genes: tpiA or MetaCyc_GHWT_430_MONOMER
   KEGG R01015

2. 1D-myo-Inositol 3-phosphate phosphohydrolase (MNXR3546_i), EC 3.1.3.25
   H2O + 1D-myo-inositol 3-phosphate(2-) ⇌ myo-inositol + phosphate  (intracellular)
   Genes: suhB
   KEGG R01187

3. myo-Inositol:NAD+ 2-oxidoreductase (MNXR3109_i), EC 1.1.1.18
   H(+) + NADH(2-) + 2,4,6/3,5-pentahydroxycyclohexanone ⇌ myo-inositol + NAD(+)  (intracellular)
   Genes: iolG
   KEGG R01183

4. 1D-myo-Inositol 4-phosphate phosphohydrolase (MNXR3547_i), EC 3.1.3.25
   H2O + 1D-myo-inositol 4-phosphate(2-) ⇌ myo-inositol + phosphate  (intracellular)
   Genes: suhB
   KEGG R01186

5. 1D-myo-Inositol 1-phosphate phosphohydrolase (MNXR3542_i), EC 3.1.3.25
   H2O + 1D-myo-inositol 1-phosphate(2-) ⇌ myo-inositol + phosphate  (intracellular)
   Genes: suhB or MetaCyc_GHWT_157_MONOMER
   KEGG R01185

6. 3-Oxopropanoate:NAD+ oxidoreductase (decarboxylating, CoA-acetylating) (MNXR3607_i), EC 1.2.1.-, 1.2.1.18, 1.2.1.27
   CoA + 3-oxopropanoate + NAD(+) ⇌ NADH(2-) + CO(2) + acetyl-CoA(4-)  (intracellular)
   Genes: HSM_RS02175 or MetaCyc_GHWT_437_MONOMER
   KEGG R00705

7. 3-Oxopropanoate:NADP+ oxidoreductase (decarboxylating, CoA-acetylating) (MNXR5704_i), EC 1.2.1.-, 1.2.1.18
   CO(2) + acetyl-CoA(4-) + NADPH ⇌ CoA + 3-oxopropanoate + NADP(+)  (intracellular)
   Genes: HSM_RS02175
   KEGG R00706

8. 2-Deoxy-5-keto-D-gluconic acid 6-phosphate Dihydroxyacetone phosphate-lyase (MNXR7164_i), EC 4.1.2.13, 4.1.2.29
   3-oxopropanoate + glycerone phosphate ⇌ 6-phosphonato-5-dehydro-2-deoxy-D-gluconate(3-)  (intracellular)
   Genes: MetaCyc_GHWT_843_MONOMER
   KEGG R05378

9. ATP:5-dehydro-2-deoxy-D-gluconate 6-phosphotransferase (MNXR8291_i), EC 2.7.1.92
   H(+) + 6-phosphonato-5-dehydro-2-deoxy-D-gluconate(3-) + ADP ⇌ 5-dehydro-2-deoxy-D-gluconate + ATP  (intracellular)
   Genes: HSM_RS00890 or MetaCyc_GHWT_181_MONOMER
   KEGG R05661

10. 5-Deoxy-glucuranate isomerase (MNXR18179_i), EC 5.3.1.-, 5.3.1.n1
   5-dehydro-2-deoxy-D-gluconate ⇌ 5-deoxy-D-glucuronate  (intracellular)
   Genes: iolB
   KEGG R08503

11. 3D-(3,5/4)-Trihydroxycyclohexane-1,2-dione acylhydrolase (decyclizing) (MNXR60863_i), EC 3.7.1.-, 3.7.1.n2
   H(+) + 3D-3,5/4-trihydroxycyclohexane-1,2-dione + H2O ⇌ H(+) + 5-deoxy-D-glucuronate  (intracellular)
   Genes: iolD
   KEGG R08603

12. D-chiro-inositol:NAD+ oxidoreductase (MNXR36685_i), EC 1.1.1.18, 1.1.1.n6
   H(+) + NADH(2-) + 2D-2,3,5/4,6-pentahydroxycyclohexanone ⇌ 1D-chiro-inositol + NAD(+)  (intracellular)
   Genes: iolG
   KEGG R09951

13. 1-Phosphatidyl-D-myo-inositol inositolphosphohydrolase (MNXR15313_i), EC 3.1.4.3, 4.6.1.13
   H2O + a 1-phosphatidyl-1D-myo-inositol ⇌ 1,2-diacyl-sn-glycerol + 1D-myo-inositol 1-phosphate(2-)  (intracellular)
   Genes: HSM_RS02170
   KEGG R03332

14. 2,4,6/3,5-Pentahydroxycyclohexanone hydro-lyase (MNXR57735_i), EC 4.2.1.44
   H(+) + 3D-3,5/4-trihydroxycyclohexane-1,2-dione + H2O ⇌ 2,4,6/3,5-pentahydroxycyclohexanone  (intracellular)
   Genes: iolE
   KEGG R02782

15. myo-inositol-hexakisphosphate 4-phosphohydrolase (MNXR6331_i), EC 3.1.3.26, 3.1.3.62
   H2O + 1D-myo-inositol hexakisphosphate ⇌ 1D-myo-inositol 1,2,3,5,6-pentakisphosphate(10-) + phosphate  (intracellular)
   Genes: MetaCyc_GHWT_975_MONOMER or MetaCyc_GHWT_1299_MONOMER
   KEGG R03372